Cardiolipin Biosynthesis CL(18:1(9Z)/22:6(4Z,7Z,10Z,13Z,16Z,19Z)/22:5(4Z,7Z,10Z,13Z,16Z)/14:0) (PW299551)

Organism: Mus musculus
Category: Metabolic
Propagated by homology from PW218078

Reactions among these elements:
1. Dihydroxyacetone phosphate + NADH => Glycerol 3-phosphate + NAD; catalyst: Glycerol-3-phosphate dehydrogenase [NAD(+)], cytoplasmic (Gpd1)
2. Oleoyl-CoA + Glycerol 3-phosphate => Coenzyme A + LysoPA(18:1(9Z)/0:0); catalyst: Glycerol-3-phosphate acyltransferase (Gpam), glycerol-3-phosphate acyltransferase
3. LysoPA(18:1(9Z)/0:0) + Docosahexaenoyl-CoA => PA(18:1(9Z)/22:6(4Z,7Z,10Z,13Z,16Z,19Z)) + Coenzyme A; catalyst: 1-Acyl-sn-glycerol-3-phosphate acyltransferase epsilon (Agpat5)
4. Cytidine triphosphate + PA(18:1(9Z)/22:6(4Z,7Z,10Z,13Z,16Z,19Z)) => Pyrophosphate + CDP-DG(18:1(9Z)/22:6(4Z,7Z,10Z,13Z,16Z,19Z)); catalyst: Phosphatidate cytidylyltransferase 2 (Cds2)
5. CDP-DG(18:1(9Z)/22:6(4Z,7Z,10Z,13Z,16Z,19Z)) + Glycerol 3-phosphate => PGP(18:1(9Z)/22:6(4Z,7Z,10Z,13Z,16Z,19Z)) + Cytidine monophosphate; catalyst: CDP-diacylglycerol--glycerol-3-phosphate 3-phosphatidyltransferase, mitochondrial (Pgs1)

Proteins:
Glycerol-3-phosphate dehydrogenase [NAD(+)], cytoplasmic (Gpd1, P13707); Glycerol-3-phosphate dehydrogenase [NAD(+)], cytoplasmic (Gpd1, Q5DTS5); 1-Acyl-sn-glycerol-3-phosphate acyltransferase epsilon (Agpat5, Q9D1E8); 1-acyl-sn-glycerol-3-phosphate acyltransferase epsilon (Agpat5, Q8CGN6); Phosphatidate cytidylyltransferase 2 (Cds2, Q99L43); Phosphatidate cytidylyltransferase 2 (Cds2, Q6NSU1); CDP-diacylglycerol--glycerol-3-phosphate 3-phosphatidyltransferase, mitochondrial (Pgs1, Q8BHF7); CDP-diacylglycerol--glycerol-3-phosphate 3-phosphatidyltransferase, mitochondrial (Pgs1, Q8R4R7); Phosphatidylglycerophosphatase and protein-tyrosine phosphatase 1 (Ptpmt1, Q66GT5); Phosphatidylglycerophosphatase and protein-tyrosine phosphatase 1 (Ptpmt1, Q9D622); Glycerol-3-phosphate acyltransferase; Cardiolipin synthase

Genes in the diagram:
Gpam, Crls1

Metabolites:
CDP-DG(18:1(9Z)/22:6(4Z,7Z,10Z,13Z,16Z,19Z)); Coenzyme A; Cytidine monophosphate; Cytidine triphosphate; Dihydroxyacetone phosphate; Docosahexaenoyl-CoA; Glycerol 3-phosphate; Hydrogen Ion; LysoPA(18:1(9Z)/0:0); NAD; NADH; Oleoyl-CoA; PA(18:1(9Z)/22:6(4Z,7Z,10Z,13Z,16Z,19Z)); PG(16:0/16:0); PGP(18:1(9Z)/22:6(4Z,7Z,10Z,13Z,16Z,19Z)); Phosphate; Pyrophosphate; Water

Description:
Cardiolipin (CL) is an important component of the inner mitochondrial membrane where it constitutes about 20% of the total lipid composition. It is essential for the optimal function of numerous enzymes that are involved in mitochondrial energy metabolism (Wikipedia). Cardiolipin biosynthesis occurs mainly in the mitochondria, but there also exists an alternative synthesis route for CDP-diacylglycerol that takes place in the endoplasmic reticulum. This second route may supplement this pathway. All membrane-localized enzymes are coloured dark green in the image. First, dihydroxyacetone phosphate (or glycerone phosphate) from glycolysis is used by the cytosolic enzyme glycerol-3-phosphate dehydrogenase [NAD(+)] to synthesize sn-glycerol 3-phosphate. Second, the mitochondrial outer membrane enzyme glycerol-3-phosphate acyltransferase esterifies an acyl-group to the sn-1 position of sn-glycerol 3-phosphate to form 1-acyl-sn-glycerol 3-phosphate (lysophosphatidic acid or LPA). Third, the enzyme 1-acyl-sn-glycerol-3-phosphate acyltransferase converts LPA into phosphatidic acid (PA or 1,2-diacyl-sn-glycerol 3-phosphate) by esterifying an acyl-group to the sn-2 position of the glycerol backbone. PA is then transferred to the inner mitochondrial membrane to continue cardiolipin synthesis. Fourth, magnesium-dependent phosphatidate cytidylyltransferase catalyzes the conversion of PA into CDP-diacylglycerol. Fifth, CDP-diacylglycerol--glycerol-3-phosphate 3-phosphatidyltransferase synthesizes phosphatidylglycerophosphate (PGP). Sixth, phosphatidylglycerophosphatase and protein-tyrosine phosphatase dephosphorylates PGP to form phosphatidylglycerol (PG). Last, cardiolipin synthase catalyzes the synthesis of cardiolipin by transferring a phosphatidyl group from a second CDP-diacylglycerol to PG. It requires a divalent metal cation cofactor.